Citric acid cycle in Streptococcus equinus ATCC 9812
Subsystem of AGORA2 Streptococcus equinus ATCC 9812, a genome-scale metabolic model of Streptococcus equinus ATCC 9812, version 2.01. It holds 7 reactions and 5 genes.

- Citrate ⇌ cis-Aconitate + H2O in the cytosol. aconitase (half-reaction A, Citrate hydro-lyase) (EC 4.2.1.3), encoded by 525379.3.peg.1098.
- cis-Aconitate + H2O ⇌ Isocitrate in the cytosol. aconitase (half-reaction B, Isocitrate hydro-lyase) (EC 4.2.1.3), encoded by 525379.3.peg.1098.
- Isocitrate + NADP+ → 2-Oxoglutarate + CO2 + NADPH in the cytosol. Isocitrate Dehydrogenase (NADP) (EC 1.1.1.42), encoded by 525379.3.1100_7.peg.
- Fumarate + Ubiquinol-8 → Ubiquinone-8 + Succinate in the cytosol. fumarate reductase (EC 1.3.99.1), no gene assigned.
- L-malate + NAD+ → CO2 + NADH + Pyruvate in the cytosol. malic enzyme (NAD) (EC 1.1.1.38), encoded by 525379.3.peg.851.
- Citrate + CoA + H+ ⇌ Acetyl-CoA + H2O + Oxaloacetate in the cytosol. Oxaloacetate synthase, reversible (EC 2.3.3.1, 2.3.3.3, 4.1.3.7), encoded by 525379.3.1099.peg.
- ATP + Oxaloacetate → ADP + CO2 + Phosphoenolpyruvate in the cytosol. phosphoenolpyruvate carboxykinase (EC 4.1.1.49), encoded by 525379.3.1105_20.peg.

Genes: 525379.3.peg.1098, 525379.3.1100_7.peg, 525379.3.peg.851, 525379.3.1099.peg, 525379.3.1105_20.peg